Cardiolipin Biosynthesis CL(20:2(11Z,14Z)/20:2(11Z,14Z)/16:0/20:3(11Z,14Z,17Z)) (SMP0712790)

Organism: Rattus norvegicus
Category: Metabolite Pathway / Metabolic
Propagated by homology from SMP0246631

Summary:
Cardiolipin (CL) is an important component of the inner mitochondrial membrane where it constitutes about 20% of the total lipid composition. It is essential for the optimal function of numerous enzymes that are involved in mitochondrial energy metabolism (Wikipedia). Cardiolipin biosynthesis occurs mainly in the mitochondria, but there also exists an alternative synthesis route for CDP-diacylglycerol that takes place in the endoplasmic reticulum. This second route may supplement this pathway. All membrane-localized enzymes are coloured dark green in the image. First, dihydroxyacetone phosphate (or glycerone phosphate) from glycolysis is used by the cytosolic enzyme glycerol-3-phosphate dehydrogenase [NAD(+)] to synthesize sn-glycerol 3-phosphate. Second, the mitochondrial outer membrane enzyme glycerol-3-phosphate acyltransferase esterifies an acyl-group to the sn-1 position of sn-glycerol 3-phosphate to form 1-acyl-sn-glycerol 3-phosphate (lysophosphatidic acid or LPA). Third, the enzyme 1-acyl-sn-glycerol-3-phosphate acyltransferase converts LPA into phosphatidic acid (PA or 1,2-diacyl-sn-glycerol 3-phosphate) by esterifying an acyl-group to the sn-2 position of the glycerol backbone. PA is then transferred to the inner mitochondrial membrane to continue cardiolipin synthesis. Fourth, magnesium-dependent phosphatidate cytidylyltransferase catalyzes the conversion of PA into CDP-diacylglycerol. Fifth, CDP-diacylglycerol--glycerol-3-phosphate 3-phosphatidyltransferase synthesizes phosphatidylglycerophosphate (PGP). Sixth, phosphatidylglycerophosphatase and protein-tyrosine phosphatase dephosphorylates PGP to form phosphatidylglycerol (PG). Last, cardiolipin synthase catalyzes the synthesis of cardiolipin by transferring a phosphatidyl group from a second CDP-diacylglycerol to PG. It requires a divalent metal cation cofactor.

References:
PMID 15057822, PMID 22673903, PMID 15489334, PMID 15632090